A KEGG organism pathway
Organism: Microbacterium sp. J1-1 (Prokaryotes > Bacteria > Actinomycetota > Microbacterium)
Genes are placed on KEGG's reference pathway by orthology. The organism may not use every step.
Only part of this genome's gene assignments is listed here.

Genes
- rnc (LRQ07_08015): ribonuclease III [K03685; EC 3.1.26.3]
- orn (LRQ07_08355): oligoribonuclease [K13288; EC 3.1.-.-]

Name of this pathway: Ribosome biogenesis in eukaryotes - Microbacterium sp. J1-1
KEGG pathway micj03008
Class: Genetic Information Processing > Translation
